# alpha-Linolenic acid metabolism - Burkholderia pseudomallei 1026b
KEGG pathway bpz00592
Organism: Burkholderia pseudomallei 1026b (Prokaryotes > Bacteria > Betaproteobacteria > Burkholderia)
Derived from the reference map by orthology, which does not show that the pathway is active here.
Only part of this genome's gene assignments is listed here.
Class: Metabolism > Lipid metabolism

## Reactions
  3-Oxo-OPC8-CoA => OPC6-CoA. OPC6-CoA + Acetyl-CoA <=> CoA + 3-Oxo-OPC8-CoA (R07891, EC 2.3.1.16). Catalysed by acetyl-CoA acyltransferase: BP1026B_I1361, BP1026B_I2875.
  3-Oxo-OPC6-CoA => OPC4-CoA. OPC4-CoA + Acetyl-CoA <=> CoA + 3-Oxo-OPC6-CoA (R07895, EC 2.3.1.16). Catalysed by acetyl-CoA acyltransferase: BP1026B_I1361, BP1026B_I2875.
  3-Oxo-OPC4-CoA => (+)-7-Isojasmonic acid CoA. (+)-7-Isojasmonic acid CoA + Acetyl-CoA <=> CoA + 3-Oxo-OPC4-CoA (R07899, EC 2.3.1.16). Catalysed by acetyl-CoA acyltransferase: BP1026B_I1361, BP1026B_I2875.
